Phenylalanine metabolism in Salmonella enterica subsp enterica serovar Agona str 45 E 09
Subsystem of AGORA2 Salmonella enterica subsp enterica serovar Agona str 45 E 09, a genome-scale metabolic model of Salmonella enterica subsp enterica serovar Agona str 45 E 09, version 2.01. It holds 17 reactions and 26 genes.

1. 3-deoxy-D-arabino-heptulosonate 7-phosphate synthetase, EC 4.1.2.15
   D-Erythrose 4-phosphate + H2O + Phosphoenolpyruvate → 2-Dehydro-3-deoxy-D-arabino-heptonate 7-phosphate + phosphate  (cytosol)
   Genes: unknown genes and (SA45_RS08845 or SA45_RS12640 or SA45_RS24320)
   MetaNetX MNXR1486

2. 3-dehydroquinate synthase, EC 4.2.3.4
   2-Dehydro-3-deoxy-D-arabino-heptonate 7-phosphate → 3-Dehydroquinate + phosphate  (cytosol)
   Genes: WP_000439824.1 or SA45_RS27300
   MetaNetX MNXR1594

3. 3-dehydroquinate dehydratase, irreversible, EC 4.2.1.10
   3-Dehydroquinate → 3-Dehydroshikimate + H2O  (cytosol)
   Genes: SA45_RS08900
   MetaNetX MNXR55233

4. shikimate dehydrogenase, EC 1.1.1.25
   3-Dehydroshikimate + H+ + NADPH ⇌ NADP+ + Shikimate  (cytosol)
   Genes: SA45_RS25825 or SA45_RS08905 or WP_000166709.1 or SA45_RS22285 or WP_000451196.1 or WP_000383488.1
   MetaNetX MNXR55917

5. shikimate:NAD+ 3-oxidoreductase
   NAD+ + Shikimate ⇌ 3-Dehydroshikimate + H+ + NADH  (cytosol)
   Genes: WP_000383488.1

6. shikimate kinase, EC 2.7.1.71
   ATP + Shikimate → ADP + H+ + Shikimate 5-phosphate  (cytosol)
   Genes: 1265653.3.4107_3.peg or 1265653.3.4469_1.peg
   MetaNetX MNXR4842

7. 3-phosphoshikimate 1-carboxyvinyltransferase, EC 2.5.1.19
   Phosphoenolpyruvate + Shikimate 5-phosphate ⇌ 5-O-(1-Carboxyvinyl)-3-phosphoshikimate + phosphate  (cytosol)
   Genes: 1265653.3.1693_6.peg
   MetaNetX MNXR4464

8. chorismate synthase, EC 4.2.3.5
   5-O-(1-Carboxyvinyl)-3-phosphoshikimate → chorismate + phosphate  (cytosol)
   Genes: 1265653.3.3693.peg
   MetaNetX MNXR1160

9. chorismate mutase, EC 5.4.99.5
   chorismate → Prephenate  (cytosol)
   Genes: 1265653.3.1226_10_13.peg or 1265653.3.1228_10_23.peg
   MetaNetX MNXR1159

10. L-arogenate aminotransferase
   L-Arogenate + 2-Oxoglutarate ⇌ L-glutamate + Prephenate  (cytosol)
   Genes: WP_000581214.1 or SA45_RS24495

11. Phenylalanine Transaminase, EC 2.6.1.1, 2.6.1.42, 2.6.1.5, 2.6.1.57, 2.6.1.58, 2.6.1.9
   2-Oxoglutarate + L-phenylalanine ⇌ L-glutamate + keto-phenylpyruvate  (cytosol)
   Genes: 1265653.3.1430_21.peg or 1265653.3.1713_21.peg or 1265653.3.2030_20.peg or 1265653.3.3951_16.peg
   Rhea 25155; KEGG R00694; MetaNetX MNXR102631

12. L-arogenate:2-oxoglutarate aminotransferase, EC 2.6.1.57
   L-Arogenate + Oxaloacetate ⇌ L-aspartate + Prephenate  (cytosol)
   Genes: 1265653.3.1430_21.peg or 1265653.3.1713_21.peg or 1265653.3.2030_20.peg or 1265653.3.3951_16.peg
   MetaNetX MNXR8691

13. prephenate dehydratase, EC 4.2.1.51
   H+ + Prephenate → CO2 + H2O + keto-phenylpyruvate  (cytosol)
   Genes: 1265653.3.1226_10_13.peg
   MetaNetX MNXR4404

14. L-quinate:NADP+ 3-oxidoreductase
   NADP+ + Quinate ⇌ 3-Dehydroquinate + H+ + NADPH  (cytosol)
   Genes: WP_000383488.1

15. Quinate:NAD+ 5-oxidoreductase
   NAD+ + Quinate ⇌ 3-Dehydroquinate + H+ + NADH  (cytosol)
   Genes: WP_000383488.1

16. 2-hydroxy-6-ketonona-2,4-dienedioic acid hydrolase, EC 3.7.1.-
   H2O + 2-Hydroxy-6-oxonona-2,4-diene-1,9-dioate → H+ + 2-Oxopent-4-enoate + Succinate  (cytosol)
   Genes: SA45_RS16505 or WP_001098923.1
   MetaNetX MNXR71753

17. 2-hydroxy-6-ketononotrienedioate hydrolase, EC 3.7.1.14
   H2O + 2-hydroxy-6-ketononatrienedioate → Fumarate + H+ + 2-Oxopent-4-enoate  (cytosol)
   Genes: WP_001098923.1 or SA45_RS16505
   MetaNetX MNXR79300

Genes: 1265653.3.1226_10_13.peg, 1265653.3.1228_10_23.peg, 1265653.3.3693.peg, SA45_RS08845, SA45_RS12640, SA45_RS24320, WP_000439824.1, SA45_RS27300, SA45_RS08900, SA45_RS16505, WP_001098923.1, WP_000581214.1, SA45_RS24495, 1265653.3.1430_21.peg, 1265653.3.1713_21.peg, 1265653.3.2030_20.peg, 1265653.3.3951_16.peg, 1265653.3.1693_6.peg, WP_000383488.1, SA45_RS25825, SA45_RS08905, WP_000166709.1, SA45_RS22285, WP_000451196.1, 1265653.3.4107_3.peg, 1265653.3.4469_1.peg